m9-EX_glc__D_e10.0-EX_o2_e0.0Context_Model (extrevaro/e-merlin): Cell Envelope Biosynthesis
Organism: Escherichia coli str. K-12 substr. MG1655
80 reactions and 35 genes.
The model file names no subsystems; reactions are grouped by the subsystem or pathway that their identifiers have in BiGG, VMH, KEGG or MetaCyc, so a group may be only a fragment of its pathway.

1. 3-hydroxyacyl-[acyl-carrier-protein] dehydratase (n-C18:0), EC 2.3.1.-, 4.2.1.-, 4.2.1.61
   (R)-3-Hydroxyoctadecanoyl-[acyl-carrier protein] → H2O + Trans-octadec-2-enoyl-[acyl-carrier protein]  (cytosol)
   Genes: fabZ [b0180] or fabA [b0954]

2. 3-oxoacyl-[acyl-carrier-protein] reductase (n-C4:0), EC 1.1.1.100
   Acetoacetyl-ACP + H+ + NADPH ⇌ (3R)-3-Hydroxyacyl-[acyl-carrier protein] + NADP+  (cytosol)
   Genes: fabG [b1093]

3. 3-hydroxyacyl-[acyl-carrier-protein] dehydratase (n-C4:0), EC 4.2.1.58
   (3R)-3-Hydroxyacyl-[acyl-carrier protein] → But-2-enoyl-[acyl-carrier protein] + H2O  (cytosol)
   Genes: fabZ [b0180] or fabA [b0954]

4. Enoyl-[acyl-carrier-protein] reductase (NADH) (n-C4:0), EC 2.3.1.-
   But-2-enoyl-[acyl-carrier protein] + H+ + NADH → Butyryl-ACP (n-C4:0ACP) + NAD+  (cytosol)
   Genes: fabI [b1288]

5. 3-oxoacyl-[acyl-carrier-protein] synthase (n-C6:0), EC 2.3.1.86
   Butyryl-ACP (n-C4:0ACP) + H+ + Malonyl-[acyl-carrier protein] → 3-Oxohexanoyl-[acyl-carrier protein] + Acyl carrier protein + CO2  (cytosol)
   Genes: fabF [b1095] or fabB [b2323]

6. 3-oxoacyl-[acyl-carrier-protein] reductase (n-C6:0), EC 1.1.1.100, 2.3.1.-, 2.3.1.85
   3-Oxohexanoyl-[acyl-carrier protein] + H+ + NADPH ⇌ (R)-3-Hydroxyhexanoyl-[acyl-carrier protein] + NADP+  (cytosol)
   Genes: fabG [b1093]

7. 3-hydroxyacyl-[acyl-carrier-protein] dehydratase (n-C6:0), EC 2.3.1.-, 2.3.1.85, 2.3.1.86
   (R)-3-Hydroxyhexanoyl-[acyl-carrier protein] → H2O + Trans-Hex-2-enoyl-[acyl-carrier protein]  (cytosol)
   Genes: fabZ [b0180] or fabA [b0954]

8. Enoyl-[acyl-carrier-protein] reductase (NADH) (n-C6:0), EC 2.3.1.-
   H+ + NADH + Trans-Hex-2-enoyl-[acyl-carrier protein] → Hexanoyl-ACP (n-C6:0ACP) + NAD+  (cytosol)
   Genes: fabI [b1288]

9. 3-oxoacyl-[acyl-carrier-protein] synthase (n-C8:0), EC 2.3.1.86
   H+ + Hexanoyl-ACP (n-C6:0ACP) + Malonyl-[acyl-carrier protein] → 3-Oxooctanoyl-[acyl-carrier protein] + Acyl carrier protein + CO2  (cytosol)
   Genes: fabF [b1095] or fabB [b2323]

10. 3-oxoacyl-[acyl-carrier-protein] reductase (n-C8:0), EC 1.1.1.100, 2.3.1.-, 2.3.1.85
   3-Oxooctanoyl-[acyl-carrier protein] + H+ + NADPH ⇌ (R)-3-Hydroxyoctanoyl-[acyl-carrier protein] + NADP+  (cytosol)
   Genes: fabG [b1093]

11. 3-hydroxyacyl-[acyl-carrier-protein] dehydratase (n-C8:0), EC 2.3.1.-, 2.3.1.85, 2.3.1.86
   (R)-3-Hydroxyoctanoyl-[acyl-carrier protein] → H2O + Trans-Oct-2-enoyl-[acyl-carrier protein]  (cytosol)
   Genes: fabZ [b0180] or fabA [b0954]

12. Enoyl-[acyl-carrier-protein] reductase (NADH) (n-C8:0), EC 2.3.1.-
   H+ + NADH + Trans-Oct-2-enoyl-[acyl-carrier protein] → NAD+ + Octanoyl-ACP (n-C8:0ACP)  (cytosol)
   Genes: fabI [b1288]

13. 3-oxoacyl-[acyl-carrier-protein] synthase (n-C10:0), EC 2.3.1.86
   H+ + Malonyl-[acyl-carrier protein] + Octanoyl-ACP (n-C8:0ACP) → 3-Oxodecanoyl-[acyl-carrier protein] + Acyl carrier protein + CO2  (cytosol)
   Genes: fabF [b1095] or fabB [b2323]

14. 3-oxoacyl-[acyl-carrier-protein] reductase (n-C10:0), EC 1.1.1.100, 2.3.1.-, 2.3.1.85
   3-Oxodecanoyl-[acyl-carrier protein] + H+ + NADPH ⇌ (R)-3-Hydroxydecanoyl-[acyl-carrier protein] + NADP+  (cytosol)
   Genes: fabG [b1093]

15. 3-hydroxyacyl-[acyl-carrier-protein] dehydratase (n-C10:0), EC 2.3.1.-, 2.3.1.85, 2.3.1.86
   (R)-3-Hydroxydecanoyl-[acyl-carrier protein] → H2O + Trans-Dec-2-enoyl-[acyl-carrier protein]  (cytosol)
   Genes: fabZ [b0180] or fabA [b0954]

16. Enoyl-[acyl-carrier-protein] reductase (NADH) (n-C10:0), EC 2.3.1.-
   H+ + NADH + Trans-Dec-2-enoyl-[acyl-carrier protein] → Decanoyl-ACP (n-C10:0ACP) + NAD+  (cytosol)
   Genes: fabI [b1288]

17. 3-oxoacyl-[acyl-carrier-protein] synthase (n-C12:0), EC 2.3.1.86
   Decanoyl-ACP (n-C10:0ACP) + H+ + Malonyl-[acyl-carrier protein] → 3-Oxododecanoyl-[acyl-carrier protein] + Acyl carrier protein + CO2  (cytosol)
   Genes: fabF [b1095] or fabB [b2323]

18. 3-oxoacyl-[acyl-carrier-protein] reductase (n-C12:0), EC 1.1.1.100, 2.3.1.-, 2.3.1.85
   3-Oxododecanoyl-[acyl-carrier protein] + H+ + NADPH ⇌ (R)-3-Hydroxydodecanoyl-[acyl-carrier protein] + NADP+  (cytosol)
   Genes: fabG [b1093]

19. 3-hydroxyacyl-[acyl-carrier-protein] dehydratase (n-C12:0), EC 2.3.1.-, 2.3.1.85, 2.3.1.86
   (R)-3-Hydroxydodecanoyl-[acyl-carrier protein] → H2O + Trans-Dodec-2-enoyl-[acyl-carrier protein]  (cytosol)
   Genes: fabZ [b0180] or fabA [b0954]

20. Enoyl-[acyl-carrier-protein] reductase (NADH) (n-C12:0), EC 2.3.1.-
   H+ + NADH + Trans-Dodec-2-enoyl-[acyl-carrier protein] → Dodecanoyl-ACP (n-C12:0ACP) + NAD+  (cytosol)
   Genes: fabI [b1288]

21. 3-oxoacyl-[acyl-carrier-protein] synthase (n-C14:0), EC 2.3.1.86
   Dodecanoyl-ACP (n-C12:0ACP) + H+ + Malonyl-[acyl-carrier protein] → 3-Oxotetradecanoyl-[acyl-carrier protein] + Acyl carrier protein + CO2  (cytosol)
   Genes: fabF [b1095] or fabB [b2323]

22. 3-oxoacyl-[acyl-carrier-protein] reductase (n-C14:0), EC 1.1.1.100, 2.3.1.-, 2.3.1.85
   3-Oxotetradecanoyl-[acyl-carrier protein] + H+ + NADPH ⇌ (R)-3-Hydroxytetradecanoyl-[acyl-carrier protein] + NADP+  (cytosol)
   Genes: fabG [b1093]

23. 3-hydroxyacyl-[acyl-carrier-protein] dehydratase (n-C14:0), EC 2.3.1.-, 2.3.1.85, 2.3.1.86
   (R)-3-Hydroxytetradecanoyl-[acyl-carrier protein] → H2O + Trans-Tetradec-2-enoyl-[acyl-carrier protein]  (cytosol)
   Genes: fabZ [b0180] or fabA [b0954]

24. Enoyl-[acyl-carrier-protein] reductase (NADH) (n-C14:0), EC 2.3.1.-
   H+ + NADH + Trans-Tetradec-2-enoyl-[acyl-carrier protein] → Myristoyl-ACP (n-C14:0ACP) + NAD+  (cytosol)
   Genes: fabI [b1288]

25. 3-oxoacyl-[acyl-carrier-protein] synthase (n-C16:0), EC 2.3.1.86
   H+ + Malonyl-[acyl-carrier protein] + Myristoyl-ACP (n-C14:0ACP) → 3-Oxohexadecanoyl-[acyl-carrier protein] + Acyl carrier protein + CO2  (cytosol)
   Genes: fabF [b1095] or fabB [b2323]

26. 3-oxoacyl-[acyl-carrier-protein] reductase (n-C16:0), EC 1.1.1.100, 2.3.1.-, 2.3.1.85
   3-Oxohexadecanoyl-[acyl-carrier protein] + H+ + NADPH ⇌ R-3-hydroxypalmitoyl-[acyl-carrier protein] + NADP+  (cytosol)
   Genes: fabG [b1093]

27. 3-hydroxyacyl-[acyl-carrier-protein] dehydratase (n-C16:0), EC 2.3.1.-, 2.3.1.85, 2.3.1.86
   R-3-hydroxypalmitoyl-[acyl-carrier protein] → H2O + Trans-Hexadec-2-enoyl-[acyl-carrier protein]  (cytosol)
   Genes: fabZ [b0180] or fabA [b0954]

28. Enoyl-[acyl-carrier-protein] reductase (NADH) (n-C16:0), EC 1.3.1.9
   H+ + NADH + Trans-Hexadec-2-enoyl-[acyl-carrier protein] → NAD+ + Palmitoyl-ACP (n-C16:0ACP)  (cytosol)
   Genes: fabI [b1288]

29. 3-oxoacyl-[acyl-carrier-protein] synthase (n-C18:0), EC 2.3.1.41
   H+ + Malonyl-[acyl-carrier protein] + Palmitoyl-ACP (n-C16:0ACP) → 3-Oxooctadecanoyl-[acyl-carrier protein] + Acyl carrier protein + CO2  (cytosol)
   Genes: fabF [b1095] or fabB [b2323]

30. Trans-2-decenoyl-ACP isomerase
   Trans-Dec-2-enoyl-[acyl-carrier protein] ⇌ Cis-dec-3-enoyl-[acyl-carrier protein] (n-C10:1)  (cytosol)
   Genes: fabA [b0954]

31. 3-oxoacyl-[acyl-carrier-protein] synthase (n-C12:1), EC 2.3.1.41
   Cis-dec-3-enoyl-[acyl-carrier protein] (n-C10:1) + H+ + Malonyl-[acyl-carrier protein] → 3-oxo-cis-dodec-5-enoyl-[acyl-carrier protein] + Acyl carrier protein + CO2  (cytosol)
   Genes: fabB [b2323]

32. 3-oxoacyl-[acyl-carrier-protein] reductase (n-C12:1), EC 1.1.1.100
   3-oxo-cis-dodec-5-enoyl-[acyl-carrier protein] + H+ + NADPH → (R)-3-hydroxy-cis-dodec-5-enoyl-[acyl-carrier protein] + NADP+  (cytosol)
   Genes: fabG [b1093]

33. 3-hydroxyacyl-[acyl-carrier-protein] dehydratase (n-C12:1), EC 4.2.1.61
   (R)-3-hydroxy-cis-dodec-5-enoyl-[acyl-carrier protein] → H2O + Trans-3-cis-5-dodecenoyl-[acyl-carrier protein]  (cytosol)
   Genes: fabZ [b0180] or fabA [b0954]

34. Enoyl-[acyl-carrier-protein] reductase (NADH) (n-C12:1), EC 1.3.1.9
   H+ + NADH + Trans-3-cis-5-dodecenoyl-[acyl-carrier protein] → Cis-dodec-5-enoyl-[acyl-carrier protein] (n-C12:1) + NAD+  (cytosol)
   Genes: fabI [b1288]

35. 3-oxoacyl-[acyl-carrier-protein] synthase (n-C14:1), EC 2.3.1.41
   Cis-dodec-5-enoyl-[acyl-carrier protein] (n-C12:1) + H+ + Malonyl-[acyl-carrier protein] → 3-oxo-cis-myristol-7-eoyl-[acyl-carrier protein] + Acyl carrier protein + CO2  (cytosol)
   Genes: fabB [b2323]

36. 3-oxoacyl-[acyl-carrier-protein] reductase (n-C14:1), EC 1.1.1.100
   3-oxo-cis-myristol-7-eoyl-[acyl-carrier protein] + H+ + NADPH → (R)-3-hydroxy-cis-myristol-7-eoyl-[acyl-carrier protein] + NADP+  (cytosol)
   Genes: fabG [b1093]

37. 3-hydroxyacyl-[acyl-carrier-protein] dehydratase (n-C14:1), EC 4.2.1.61
   (R)-3-hydroxy-cis-myristol-7-eoyl-[acyl-carrier protein] → H2O + Trans-3-cis-7-myristoleoyl-[acyl-carrier protein]  (cytosol)
   Genes: fabZ [b0180] or fabA [b0954]

38. Enoyl-[acyl-carrier-protein] reductase (NADH) (n-C14:1), EC 1.3.1.9
   H+ + NADH + Trans-3-cis-7-myristoleoyl-[acyl-carrier protein] → NAD+ + Cis-tetradec-7-enoyl-[acyl-carrier protein] (n-C14:1)  (cytosol)
   Genes: fabI [b1288]

39. 3-oxoacyl-[acyl-carrier-protein] synthase (n-C16:1), EC 2.3.1.41
   H+ + Malonyl-[acyl-carrier protein] + Cis-tetradec-7-enoyl-[acyl-carrier protein] (n-C14:1) → 3-oxo-cis-palm-9-eoyl-[acyl-carrier protein] + Acyl carrier protein + CO2  (cytosol)
   Genes: fabB [b2323]

40. 3-oxoacyl-[acyl-carrier-protein] reductase (n-C16:1), EC 1.1.1.100
   3-oxo-cis-palm-9-eoyl-[acyl-carrier protein] + H+ + NADPH → (R)-3-hydroxy-cis-palm-9-eoyl-[acyl-carrier protein] + NADP+  (cytosol)
   Genes: fabG [b1093]

41. 3-hydroxyacyl-[acyl-carrier-protein] dehydratase (n-C16:1), EC 4.2.1.61
   (R)-3-hydroxy-cis-palm-9-eoyl-[acyl-carrier protein] → H2O + Trans-3-cis-9-palmitoleoyl-[acyl-carrier protein]  (cytosol)
   Genes: fabZ [b0180] or fabA [b0954]

42. Enoyl-[acyl-carrier-protein] reductase (NADH) (n-C16:1), EC 1.3.1.9
   H+ + NADH + Trans-3-cis-9-palmitoleoyl-[acyl-carrier protein] → Cis-hexadec-9-enoyl-[acyl-carrier protein] (n-C16:1) + NAD+  (cytosol)
   Genes: fabI [b1288]

43. 3-oxoacyl-[acyl-carrier-protein] synthase (n-C18:1), EC 2.3.1.179
   H+ + Cis-hexadec-9-enoyl-[acyl-carrier protein] (n-C16:1) + Malonyl-[acyl-carrier protein] → 3-oxo-cis-vacc-11-enoyl-[acyl-carrier protein] + Acyl carrier protein + CO2  (cytosol)
   Genes: fabF [b1095]

44. 3-oxoacyl-[acyl-carrier-protein] reductase (n-C18:1), EC 1.1.1.100
   3-oxo-cis-vacc-11-enoyl-[acyl-carrier protein] + H+ + NADPH → (R)-3-hydroxy-cis-vacc-11-enoyl-[acyl-carrier protein] + NADP+  (cytosol)
   Genes: fabG [b1093]

45. 3-hydroxyacyl-[acyl-carrier-protein] dehydratase (n-C18:1), EC 4.2.1.61
   (R)-3-hydroxy-cis-vacc-11-enoyl-[acyl-carrier protein] → H2O + Trans-3-cis-11-vacceoyl-[acyl-carrier protein]  (cytosol)
   Genes: fabZ [b0180] or fabA [b0954]

46. Enoyl-[acyl-carrier-protein] reductase (NADH) (n-C18:1), EC 1.3.1.9
   H+ + NADH + Trans-3-cis-11-vacceoyl-[acyl-carrier protein] → NAD+ + Cis-octadec-11-enoyl-[acyl-carrier protein] (n-C18:1)  (cytosol)
   Genes: fabI [b1288]

47. D-alanine-D-alanine ligase (reversible), EC 6.3.2.4
   2 D-Alanine + ATP C10H12N5O13P3 ⇌ ADP C10H12N5O10P2 + D-Alanyl-D-alanine + H+ + Phosphate  (cytosol)
   Genes: ddlB [b0092] or ddlA [b0381]

48. UDP-N-acetylmuramoyl-L-alanyl-D-glutamyl-meso-2,6-diaminopimeloyl-D-alanyl-D-alanine synthetase, EC 6.3.2.10
   D-Alanyl-D-alanine + ATP C10H12N5O13P3 + UDP-N-acetylmuramoyl-L-alanyl-D-gamma-glutamyl-meso-2,6-diaminopimelate → ADP C10H12N5O10P2 + H+ + Phosphate + UDP-N-acetylmuramoyl-L-alanyl-D-glutamyl-meso-2,6-diaminopimeloyl-D-alanyl-D-alanine  (cytosol)
   Genes: murF [b0086]

49. Phospho-N-acetylmuramoyl-pentapeptide-transferase (meso-2,6-diaminopimelate), EC 2.7.8.13
   Undecaprenyl phosphate + UDP-N-acetylmuramoyl-L-alanyl-D-glutamyl-meso-2,6-diaminopimeloyl-D-alanyl-D-alanine → Undecaprenyl-diphospho-N-acetylmuramoyl-L-alanyl-D-glutamyl-meso-2,6-diaminopimeloyl-D-alanyl-D-alanine + UMP C9H11N2O9P  (cytosol)
   Genes: mraY [b0087]

50. UDP-N-acetylglucosamine-N-acetylmuramyl-(pentapeptide)pyrophosphoryl-undecaprenol N-acetylglucosamine transferase, EC 2.4.1.227
   UDP-N-acetyl-D-glucosamine + Undecaprenyl-diphospho-N-acetylmuramoyl-L-alanyl-D-glutamyl-meso-2,6-diaminopimeloyl-D-alanyl-D-alanine → H+ + Undecaprenyl-diphospho-N-acetylmuramoyl-(N-acetylglucosamine)-L-ala-D-glu-meso-2,6-diaminopimeloyl-D-ala-D-ala + UDP C9H11N2O12P2  (cytosol)
   Genes: murG [b0090]

51. Glucosamine-1-phosphate N-acetyltransferase, EC 2.3.1.157, 2.3.1.4
   Acetyl-CoA + D-Glucosamine 1-phosphate → N-Acetyl-D-glucosamine 1-phosphate + CoA + H+  (cytosol)
   Genes: glmU [b3730]

52. UDP-N-acetylglucosamine diphosphorylase, EC 2.7.7.23
   N-Acetyl-D-glucosamine 1-phosphate + H+ + UTP C9H11N2O15P3 → Diphosphate + UDP-N-acetyl-D-glucosamine  (cytosol)
   Genes: glmU [b3730]

53. UDP-N-acetylglucosamine 1-carboxyvinyltransferase, EC 2.5.1.7
   Phosphoenolpyruvate + UDP-N-acetyl-D-glucosamine → Phosphate + UDP-N-acetyl-3-O-(1-carboxyvinyl)-D-glucosamine  (cytosol)
   Genes: murA [b3189]

54. UDP-N-acetylenolpyruvoylglucosamine reductase, EC 1.3.1.98
   H+ + NADPH + UDP-N-acetyl-3-O-(1-carboxyvinyl)-D-glucosamine → NADP+ + UDP-N-acetylmuramate  (cytosol)
   Genes: murB [b3972]

55. UDP-N-acetylmuramoyl-L-alanine synthetase, EC 6.3.2.8
   L-Alanine + ATP C10H12N5O13P3 + UDP-N-acetylmuramate → ADP C10H12N5O10P2 + H+ + Phosphate + UDP-N-acetylmuramoyl-L-alanine  (cytosol)
   Genes: murC [b0091]

56. UDP-N-acetylmuramoyl-L-alanyl-D-glutamate synthetase, EC 6.3.2.9
   ATP C10H12N5O13P3 + D-Glutamate + UDP-N-acetylmuramoyl-L-alanine → ADP C10H12N5O10P2 + H+ + Phosphate + UDP-N-acetylmuramoyl-L-alanyl-D-glutamate  (cytosol)
   Genes: murD [b0088]

57. UDP-N-acetylmuramoyl-L-alanyl-D-glutamyl-meso-2,6-diaminopimelate synthetase, EC 6.3.2.13
   Meso-2,6-Diaminoheptanedioate + ATP C10H12N5O13P3 + UDP-N-acetylmuramoyl-L-alanyl-D-glutamate → ADP C10H12N5O10P2 + H+ + Phosphate + UDP-N-acetylmuramoyl-L-alanyl-D-gamma-glutamyl-meso-2,6-diaminopimelate  (cytosol)
   Genes: murE [b0085]

58. Fatty-acid-CoA ligase (decanoate transport via vectoral Co-A coupling)
   ATP C10H12N5O13P3 [cytosol] + CoA [cytosol] + Decanoate (n-C10:0) [periplasm] + H+ [periplasm] → AMP C10H12N5O7P [cytosol] + Decanoyl-CoA (n-C10:0CoA) [cytosol] + H+ [cytosol] + Diphosphate [cytosol]
   Genes: fadK [b1701] or fadD [b1805]

59. Fatty-acid-CoA ligase (dodecanoate transport via vectoral Co-A coupling)
   ATP C10H12N5O13P3 [cytosol] + CoA [cytosol] + Dodecanoate (n-C12:0) [periplasm] + H+ [periplasm] → AMP C10H12N5O7P [cytosol] + Dodecanoyl-CoA (n-C12:0CoA) [cytosol] + H+ [cytosol] + Diphosphate [cytosol]
   Genes: fadK [b1701] or fadD [b1805]

60. Fatty-acid-CoA ligase (tetradecanoate transport via vectoral Co-A coupling)
   ATP C10H12N5O13P3 [cytosol] + CoA [cytosol] + H+ [periplasm] + Tetradecanoate (n-C14:0) [periplasm] → AMP C10H12N5O7P [cytosol] + H+ [cytosol] + Diphosphate [cytosol] + Tetradecanoyl-CoA (n-C14:0CoA) [cytosol]
   Genes: fadK [b1701] or fadD [b1805]

61. Glucose-1-phosphate thymidylyltransferase, EC 2.7.7.24
   DTTP C10H13N2O14P3 + D-Glucose 1-phosphate + H+ → DTDPglucose + Diphosphate  (cytosol)
   Genes: rfbA [b2039] or rffH [b3789]

62. DTDPglucose 4,6-dehydratase, EC 4.2.1.46
   DTDPglucose → DTDP-4-dehydro-6-deoxy-D-glucose + H2O  (cytosol)
   Genes: rfbB [b2041] or rffG [b3788]

63. DTDP-4-dehydrorhamnose 3,5-epimerase, EC 5.1.3.13
   DTDP-4-dehydro-6-deoxy-D-glucose → DTDP-4-dehydro-6-deoxy-L-mannose  (cytosol)
   Genes: rfbC [b2038]

64. DTDP-4-dehydrorhamnose reductase, EC 1.1.1.133
   DTDP-4-dehydro-6-deoxy-L-mannose + H+ + NADPH → DTDP-L-rhamnose + NADP+  (cytosol)
   Genes: rfbD [b2040]

65. Fatty-acid-CoA ligase (tetradecenoate transport via vectoral Co-A coupling)
   ATP C10H12N5O13P3 [cytosol] + CoA [cytosol] + H+ [periplasm] + Tetradecenoate (n-C14:1) [periplasm] → AMP C10H12N5O7P [cytosol] + H+ [cytosol] + Diphosphate [cytosol] + Tetradecenoyl-CoA (n-C14:1CoA) [cytosol]
   Genes: fadK [b1701] or fadD [b1805]

66. Fatty-acid-CoA ligase (hexadecanoate transport via vectoral Co-A coupling)
   ATP C10H12N5O13P3 [cytosol] + CoA [cytosol] + H+ [periplasm] + Hexadecanoate (n-C16:0) [periplasm] → AMP C10H12N5O7P [cytosol] + H+ [cytosol] + Palmitoyl-CoA (n-C16:0CoA) [cytosol] + Diphosphate [cytosol]
   Genes: fadK [b1701] or fadD [b1805]

67. Fatty-acid-CoA ligase (hexadecenoate transport via vectoral Co-A coupling)
   ATP C10H12N5O13P3 [cytosol] + CoA [cytosol] + H+ [periplasm] + Hexadecenoate (n-C16:1) [periplasm] → AMP C10H12N5O7P [cytosol] + H+ [cytosol] + Hexadecenoyl-CoA (n-C16:1CoA) [cytosol] + Diphosphate [cytosol]
   Genes: fadK [b1701] or fadD [b1805]

68. Fatty-acid-CoA ligase (octadecanoate transport via vectoral Co-A coupling)
   ATP C10H12N5O13P3 [cytosol] + CoA [cytosol] + H+ [periplasm] + Octadecanoate (n-C18:0) [periplasm] → AMP C10H12N5O7P [cytosol] + H+ [cytosol] + Diphosphate [cytosol] + Stearoyl-CoA (n-C18:0CoA) [cytosol]
   Genes: fadK [b1701] or fadD [b1805]

69. Fatty-acid-CoA ligase (octadecenoate transport via vectoral Co-A coupling)
   ATP C10H12N5O13P3 [cytosol] + CoA [cytosol] + H+ [periplasm] + Octadecenoate (n-C18:1) [periplasm] → AMP C10H12N5O7P [cytosol] + H+ [cytosol] + Octadecenoyl-CoA (n-C18:1CoA) [cytosol] + Diphosphate [cytosol]
   Genes: fadK [b1701] or fadD [b1805]

70. Fatty-acid-CoA ligase (hexanoate transport via vectoral Co-A coupling)
   ATP C10H12N5O13P3 [cytosol] + CoA [cytosol] + H+ [periplasm] + Hexanoate (n-C6:0) [periplasm] → AMP C10H12N5O7P [cytosol] + H+ [cytosol] + Hexanoyl-CoA (n-C6:0CoA) [cytosol] + Diphosphate [cytosol]
   Genes: fadK [b1701] or fadD [b1805]

71. Fatty-acid-CoA ligase (octanoate transport via vectoral Co-A coupling)
   ATP C10H12N5O13P3 [cytosol] + CoA [cytosol] + H+ [periplasm] + Octanoate (n-C8:0) [periplasm] → AMP C10H12N5O7P [cytosol] + H+ [cytosol] + Octanoyl-CoA (n-C8:0CoA) [cytosol] + Diphosphate [cytosol]
   Genes: fadK [b1701] or fadD [b1805]

72. UTP-glucose-1-phosphate uridylyltransferase (irreversible), EC 2.7.7.64, 2.7.7.9
   D-Glucose 1-phosphate + H+ + UTP C9H11N2O15P3 → Diphosphate + UDPglucose  (cytosol)
   Genes: galU [b1236]

73. Glutamate racemase, EC 5.1.1.3
   D-Glutamate ⇌ L-Glutamate  (cytosol)
   Genes: murI [b3967]

74. Glutamine-fructose-6-phosphate transaminase, EC 2.6.1.16
   D-Fructose 6-phosphate + L-Glutamine → D-Glucosamine 6-phosphate + L-Glutamate  (cytosol)
   Genes: glmS [b3729]

75. Phosphoglucosamine mutase, EC 5.4.2.10
   D-Glucosamine 1-phosphate ⇌ D-Glucosamine 6-phosphate  (cytosol)
   Genes: glmM [b3176]

76. Undecaprenyl-diphosphatase
   H2O + Undecaprenyl diphosphate → H+ + Phosphate + Undecaprenyl phosphate  (cytosol)
   Genes: ybjG [b0841] or pgpB [b1278] or bacA [b3057]

77. Undecaprenyl-diphosphatase (periplasm)
   H2O + Undecaprenyl diphosphate → H+ + Phosphate + Undecaprenyl phosphate  (periplasm)
   Genes: ybjG [b0841] or pgpB [b1278] or bacA [b3057]

78. UDPgalactopyranose mutase, EC 5.4.99.9
   UDPgalactose → UDP-D-galacto-1,4-furanose  (cytosol)
   Genes: glf [b2036]

79. GDP-mannose phyrophosphatase, EC 3.6.1.-, 3.6.1.21
   GDP-D-mannose + H2O → GMP C10H12N5O8P + 2 H+ + D-Mannose 1-phosphate  (cytosol)
   Genes: nudK [b2467]

80. Mannose-1-phosphate guanylyltransferase (GDP), EC 2.7.7.22
   GDP C10H12N5O11P2 + H+ + D-Mannose 1-phosphate → GDP-D-mannose + Phosphate  (cytosol)
   Genes: cpsB [b2049]